Carotenoid biosynthesis in Bacteroidales bacterium UBA5918
Subsystem of 1950664.0 (lanl/friendlyNets), a genome-scale metabolic model of Bacteroidales bacterium UBA5918. It holds 3 reactions and 1 gene.
The model file names no subsystems; reactions are grouped by the subsystem or pathway that their identifiers have in BiGG, VMH, KEGG or MetaCyc, so a group may be only a fragment of its pathway.

- 2 Geranylgeranyl diphosphate => PPi + H+ + Prephytoene diphosphate in the cytosol. Geranylgeranyl-diphosphate:geranylgeranyl-diphosphate geranylgeranyltransferase (EC 2.5.1.32, 2.5.1.99), encoded by MDA3821749.1.
- Prephytoene diphosphate => 15-cis-Phytoene + PPi + H+ in the cytosol. prephytoene diphosphate:geranylgeranyl-diphosphate geranylgeranyltransferase (EC 2.5.1.32), encoded by MDA3821749.1.
- Prephytoene diphosphate => Phytoene + PPi + H+ in the cytosol. prephytoene diphosphate:geranylgeranyl-diphosphate geranylgeranyltransferase (EC 2.5.1.32), encoded by MDA3821749.1.